One subsystem of GCA_003086375-draft (mjrimon/Sulfolobus-panGEM), a genome-scale metabolic model of an organism or community that the file does not name: 3 reactions and 1 gene.

reaction | equation | compartment | EC | gene rule | PMID
Acetate:CoA ligase (AMP-forming) | ATP + CoA + Acetate → H+ + AMP + PPi + Acetyl-CoA | cytosol | 6.2.1.1 | PVU70604.1 | -
ATP:acetate adenylyltransferase | ATP + Acetate → PPi + Acetyl adenylate | cytosol | 6.2.1.1 | PVU70604.1 | -
acetyl adenylate:CoA acetyltransferase | CoA + Acetyl adenylate → H+ + AMP + Acetyl-CoA | cytosol | 6.2.1.1 | PVU70604.1 | -

Subsystem: colupulone and cohumulone biosynthesis